Pathway: Quorum sensing - Rheinheimera sp. F8
KEGG pathway rhei02024
Organism: Rheinheimera sp. F8 (Prokaryotes > Bacteria > other Gammaproteobacteria > Rheinheimera)
The steps and any description are KEGG's general ones. This genome's genes are matched to them by orthology.
Class: Cellular Processes > Cellular community - prokaryotes

Quorum sensing (QS) is a regulatory system that allows bacteria to share information about cell density and adjust gene expression accordingly. All QS bacteria produce and release chemical signal molecules called autoinducers (AIs) that increase in concentration as a function of cell density. The most commonly studied AIs belong to one of the following three categories: acylated homoserine lactones, also referred to as AI-1, used by Gram-negative bacteria; peptide signals, used by Gram-positive bacteria; and AI-2, used by both Gram-negative and Gram-positive bacteria. QS can be divided into at least 4 steps: production of AIs by the bacterial cell; release of AIs, either actively or passively, into the surrounding environment; recognition of AIs by specific receptors; and leading to changes in gene regulation once they exceed a threshold concentration. The processes controlled by QS include virulence, competence, conjugation, antibiotic production, motility, sporulation, and biofilm formation.

Interactions and regulation (reference wiring, genes placed by orthology)
Key: -> activation, -| inhibition, => induced expression, =| repressed expression, --- binding, -+- dissociation, ..> indirect effect, -/- lost interaction, ... state change.
ATY27_02595 [qseC] -> ATY27_02600 [qseB]; ATY27_07815 [glrR] (phosphorylation)
ATY27_07805 [glrK] -> ATY27_07815 [glrR] (phosphorylation)
ATY27_10450 [luxS]/ATY27_19205 [luxS] is linked to R-THMF (relation type not given)
ATY27_09275 [crp] => ATY27_09865 [zur]

Genes
ATY27_10450: S-ribosylhomocysteinase [K07173; EC 4.4.1.21]
ATY27_19205: S-ribosylhomocysteinase [K07173; EC 4.4.1.21]
ATY27_09780: RNA-binding protein hfq [K03666]
ATY27_10995: phospho-2-dehydro-3-deoxyheptonate aldolase [K01626; EC 2.5.1.54]
ATY27_14990: phospho-2-dehydro-3-deoxyheptonate aldolase [K01626; EC 2.5.1.54]
ATY27_18660: phospho-2-dehydro-3-deoxyheptonate aldolase [K01626; EC 2.5.1.54]
ATY27_02595: histidine kinase [K07645; EC 2.7.13.3]
ATY27_02600: two-component system response regulator [K07666]
ATY27_07805: histidine kinase [K07711; EC 2.7.13.3]
ATY27_07815: response regulator GlrR [K07715]
ATY27_00525: long-chain fatty acid--CoA ligase [K01897; EC 6.2.1.3]
ATY27_09275: cAMP-binding protein [K10914]
ATY27_09865: XRE family transcriptional regulator [K09823]
ribD (ATY27_04465): bifunctional diaminohydroxyphosphoribosylaminopyrimidine deaminase/5-amino-6-(5-phosphoribosylamino)uracil reductase [K11752; EC 3.5.4.26, 1.1.1.193]
ribD (ATY27_12475): bifunctional diaminohydroxyphosphoribosylaminopyrimidine deaminase/5-amino-6-(5-phosphoribosylamino)uracil reductase [K11752; EC 3.5.4.26, 1.1.1.193]
ATY27_06795: multidrug transporter [K18139]
ATY27_18065: multidrug transporter [K18139]
ATY27_02185: insertase [K03217]
ATY27_10545: preprotein translocase subunit SecG [K03075]
ATY27_19110: preprotein translocase subunit SecG [K03075]
yajC (ATY27_09480): preprotein translocase subunit YajC [K03210]
secA (ATY27_09065): preprotein translocase subunit SecA [K03070; EC 7.4.2.8]
ATY27_17955: signal recognition particle-docking protein FtsY [K03110]
ATY27_06955: preprotein translocase subunit SecB [K03071]
ATY27_17905: preprotein translocase subunit SecB [K03071]
ATY27_10960: signal recognition particle [K03106; EC 3.6.5.4]
ATY27_18695: signal recognition particle [K03106; EC 3.6.5.4]

Compounds on the reference map, across all species
Oxygen; Orthophosphate; Sulfate; Succinate semialdehyde; 4-Aminobutanoate; L-Noradrenaline; L-Adrenaline; L-Fucose; N-Butyryl-L-homoserine lactone; N-(3-Oxooctanoyl)homoserine lactone; N-Heptanoylhomoserine lactone; N-(3-Hydroxy-7-cis-tetradecenoyl)homoserine lactone; 2-Heptyl-3-hydroxy-quinolone; AI-2; 3',5'-Cyclic diGMP; CAI-1; N-Acyl-L-homoserine lactone; cis-11-Methyl-2-dodecenoic acid; 2-Heptyl-4(1H)-quinolone; N-(4-Coumaroyl)-L-homoserine lactone; (4S)-4-Hydroxy-5-phosphooxypentane-2,3-dione; N-(3-Hydroxybutanoyl)-L-homoserine lactone; N-Hexanoyl-L-homoserine lactone; N-(3-Oxohexanoyl)-L-homoserine lactone; N-Octanoyl-L-homoserine lactone; N-3-Hydroxyoctanoyl-L-homoserine lactone; N-3-Oxo-dodecanoyl-L-homoserine lactone; cis-2-Dodecenoic acid; AIP-1; CSP; CSP; Blp; SHP2; SHP3; cCF10; iCF10; cAD1; iAD1; ComX pheromone; PhrA pentapeptide; PhrC pentapeptide; PhrE pentapeptide; PhrF pentapeptide; PhrG pentapeptide; PhrH pentapeptide; PhrK pentapeptide; NprX peptide; PapR peptide; AIP-2; AIP-3; AIP-4; AgrD peptide; AgrD1 peptide; GBAP; R-THMF

Related pathways
Flagellar assembly
